O-Antigen repeat unit biosynthesis - Hymenobacter sp. APR13
KEGG pathway hym00542
Organism: Hymenobacter sp. APR13 (Prokaryotes > Bacteria > Bacteroidota > Hymenobacter)
The steps and any description are KEGG's general ones. This genome's genes are matched to them by orthology.
Class: Metabolism > Glycan biosynthesis and metabolism

## Genes
* N008_06680: hypothetical protein [K02851; EC 2.7.8.33, 2.7.8.35]
